One subsystem of bg11-EX_photon_e:706.676-1_a_sunrise_30Context_Model (extrevaro/e-merlin), a genome-scale metabolic model of an organism or community that the file does not name: 5 reactions and 8 genes.
The model file names no subsystems; reactions are grouped by the subsystem or pathway that their identifiers have in BiGG, VMH, KEGG or MetaCyc, so a group may be only a fragment of its pathway.

1. Acetyl-CoA carboxylase, EC 6.4.1.2
   ATP C10H12N5O13P3 + Acetyl-CoA + Bicarbonate <=> ADP C10H12N5O10P2 + H+ + Malonyl CoA C24H33N7O19P3S + Phosphate  (cytosol)
   Genes: SGL_RS12910 and SGL_RS13735 and SGL_RS13980 and SGL_RS17700

2. Malonyl-CoA-ACP transacylase, EC 2.3.1.-, 2.3.1.0, 2.3.1.39
   Acyl carrier protein + Malonyl CoA C24H33N7O19P3S <=> Malonyl-[acyl-carrier protein] + CoA  (cytosol)
   Genes: SGL_RS05440

3. Beta-ketoacyl-ACP synthase, EC 2.3.1.-, 2.3.1.179, 2.3.1.180
   H+ + Malonyl-[acyl-carrier protein] + Acetyl-ACP => Acetoacetyl-ACP + Acyl carrier protein + CO2  (cytosol)
   Genes: SGL_RS05665 or SGL_RS09325 or SGL_RS09720

4. Acetyl-CoA ACP transacylase, EC 2.3.1.-, 2.3.1.179, 2.3.1.180
   Acyl carrier protein + Acetyl-CoA <=> CoA + Acetyl-ACP  (cytosol)
   Genes: SGL_RS09325

5. Beta-ketoacyl-ACP synthase (2), EC 2.3.1.180
   H+ + Malonyl-[acyl-carrier protein] + Acetyl-CoA => Acetoacetyl-ACP + CO2 + CoA  (cytosol)
   Genes: SGL_RS05665 or SGL_RS09720

Subsystem: Membrane Lipid Metabolism